One subsystem of Path2Models BMID000000140935, a genome-scale metabolic model of Oceanobacillus iheyensis (strain DSM 14371 / JCM 11309 / KCTC 3954 / HTE831): 3 reactions and 1 gene.
The model assigns no subsystems; reactions are grouped by the KEGG pathway of their KEGG reaction, so a group may be only a fragment of its pathway. Arrows are two-way because the pipeline did not curate directions.

1. R05657, EC 2.1.1.-
   1-phenanthrol + CH3-R <=> L-argininium(1+) + 1-methoxyphenanthrene  (intracellular)
   Genes: OB0295
   KEGG R05657

2. R09180, EC 2.1.1.-
   CH3-R + 1-Hydroxy-6-methoxypyrene <=> 1,6-Dimethoxypyrene + L-argininium(1+)  (intracellular)
   Genes: OB0295
   KEGG R09180

3. R09177, EC 2.1.1.-
   H(+) + S-adenosyl-L-homocysteine + 1-Methoxypyrene <=> S-adenosyl-L-methionine + 1-Hydroxypyrene  (intracellular)
   Genes: OB0295
   KEGG R09177

Subsystem: Polycyclic aromatic hydrocarbon degradation